Carotenoid biosynthesis in an organism or community that the file does not name
Subsystem of iPiccel954_patched (pnnl/p_celeri_GEM), a genome-scale metabolic model of an organism or community that the file does not name. It holds 22 reactions and 12 genes.

1. alpha-carotene hydroxylase (zeinoxanthin forming) (CHYA1), EC 1.14.99
   alpha-Carotene + NADPH + O2 => H2O + NADP+ + Zeinoxanthin  (thylakoid lumen)

2. zeinoxanthin_hydroxylase (ZHY), EC 1.14.99.45
   NADPH + O2 + Zeinoxanthin => H2O + Lutein + NADP+  (thylakoid lumen)
   Genes: GENE4066520 or GENE4063015 or GENE4068978 or GENE4068683 or GENE4067466 or GENE4063015 or GENE4066520 or GENE4068978 or GENE4068683 or GENE4067466 or GENE4063015 or GENE4066520 or GENE4068978 or GENE4068683 or GENE4067466 or GENE4068978 or GENE4063015 or GENE4066520 or GENE4068683

3. lutein_hydroxylase (LUTH)
   Lutein + NADPH + O2 <=> H2O + Loroxanthin + NADP+  (thylakoid lumen)

4. alpha-carotene hydroxylase (alpha-cryptoxanthin forming) (CHYA2), EC 1.14.99
   alpha-Carotene + NADPH + O2 => alpha-Cryptoxanthin + H2O + NADP+  (thylakoid lumen)
   Genes: GENE4066520 or GENE4063015 or GENE4068978 or GENE4068683 or GENE4067466 or GENE4063015 or GENE4066520 or GENE4068978 or GENE4068683 or GENE4067466 or GENE4063015 or GENE4066520 or GENE4068978 or GENE4068683 or GENE4067466 or GENE4068978 or GENE4063015 or GENE4066520 or GENE4068683

5. cryptoxanthin_hydroxylase (CXHY), EC 1.14.99.45
   alpha-Cryptoxanthin + NADPH + O2 => H2O + Lutein + NADP+  (thylakoid lumen)

6. lycopene cyclase (beta-carotene producing) (LCYB), EC 5.5.1.19
   gamma-Carotene => beta-Carotene  (thylakoid lumen)
   Genes: GENE4065605 or GENE4066077

7. beta-carotene_hydroxylase (BCAROH)
   beta-Carotene + NADPH + O2 <=> beta-Cryptoxanthin + H2O + NADP+  (thylakoid lumen)

8. beta-Cryptoxanthin_hydroxylase (BCRPTXANH)
   beta-Cryptoxanthin + NADPH + O2 <=> H2O + NADP+ + Zeaxanthin  (thylakoid lumen)

9. antheraxanthin:ascorbate_oxidoreductase (ANXANASCOR), EC 1.23.5.1
   Antheraxanthin + Ascorbate <=> Dehydroascorbate + H2O + Zeaxanthin  (thylakoid lumen)
   Genes: GENE4068879

10. violaxanthin:ascorbate_oxidoreductase (VIOXANOR), EC 1.23.5.1
   Ascorbate + Violaxanthin <=> Antheraxanthin + Dehydroascorbate + H2O  (thylakoid lumen)
   Genes: GENE4068879

11. antheraxanthin,NADH:oxygen_oxidoreductase (ANXANOR), EC 1.14.13.90
   Antheraxanthin + NADPH + O2 => H2O + NADP+ + Violaxanthin  (thylakoid lumen)
   Genes: GENE4064653

12. neoxanthin_synthase (NEOXANS), EC 5.3.99.9
   Violaxanthin <=> Neoxanthin  (thylakoid lumen)

13. zeaxanthin,NADH:oxygen_oxidoreductase (ZAXANOR), EC 1.14.13.90
   NADPH + O2 + Zeaxanthin => Antheraxanthin + H2O + NADP+  (thylakoid lumen)
   Genes: GENE4064653

14. phytoene_synthase (PSY)
   2 Geranylgeranyl diphosphate => Phytoene + 2 Diphosphate  (chloroplast)
   Genes: GENE4067853

15. phytoene desaturase (1) (PDS1)
   Phytoene + oxidized plastoquinone <=> Phytofluene + reduced plastoquinone  (chloroplast)
   Genes: GENE4068069 or GENE4066414

16. phytoene desaturase (2) (PDS2)
   Phytofluene + oxidized plastoquinone <=> reduced plastoquinone + zeta-Carotene  (chloroplast)
   Genes: GENE4068069 or GENE4066414

17. Neurosporene_oxidoreductase (NOR)
   Neurosporene + O2 + reduced plastoquinone <=> 2 H2O + Lycopene + oxidized plastoquinone  (chloroplast)
   Genes: GENE4066414 or GENE4068069

18. lycopene cyclase (delta-carotene producing) (LCYD), EC 5.5.1.18
   Lycopene <=> delta-Carotene  (chloroplast)
   Genes: GENE4066077 or GENE4065605 or GENE4066077 or GENE4065605

19. lycopene cyclase (alpha-carotene producing) (LCYA), EC 5.5.1.19
   delta-Carotene <=> alpha-Carotene  (chloroplast)
   Genes: GENE4065605 or GENE4066077

20. lycopene cyclase (epsilon-carotene producing) (LCYE), EC 5.5.1.18
   delta-Carotene <=> epsilon-Carotene  (chloroplast)
   Genes: GENE4066077 or GENE4065605 or GENE4066077 or GENE4065605

21. lycopene cyclase (gamma-carotene producing) (LCYG), EC 5.5.1.19
   Lycopene => gamma-Carotene  (chloroplast)
   Genes: GENE4065605 or GENE4066077

22. zeta-carotene_desaturase (ZDS)
   O2 + reduced plastoquinone + zeta-Carotene <=> 2 H2O + Neurosporene + oxidized plastoquinone  (chloroplast)
   Genes: GENE4066414 or GENE4068069

Genes: GENE4068879, GENE4064653, GENE4066520, GENE4063015, GENE4068978, GENE4068683, GENE4067466, GENE4065605, GENE4066077, GENE4066414, GENE4068069, GENE4067853